Path2Models BMID000000141698: Glycerophospholipid metabolism
Organism: Haemophilus influenzae F3031
21 reactions and 28 genes.
The model assigns no subsystems; reactions are grouped by the KEGG pathway of their KEGG reaction, so a group may be only a fragment of its pathway. Arrows are two-way because the pipeline did not curate directions.

1. CDP-diacylglycerol:L-serine 3-phosphatidyltransferase, EC 2.7.8.8
   H(+) + CMP + 3-sn-phosphatidyl-L-serine <=> a CDP-diacylglycerol + L-serine  (intracellular)
   Genes: HIBPF19070 or MetaCyc_GJN7_1747_MONOMER

2. CTP:phosphatidate cytidyltransferase, EC 2.7.7.41
   H(+) + diphosphate(3-) + a CDP-diacylglycerol <=> H(+) + a 1,2-diacylglycerol-3-phosphate + CTP(3-)  (intracellular)
   Genes: HIBPF13920 or MetaCyc_GJN7_1249_MONOMER

3. acyl-CoA:1-acyl-sn-glycerol-3-phosphate 2-O-acyltransferase, EC 2.3.1.51
   a 1,2-diacylglycerol-3-phosphate + CoA <=> 1-acyl-sn-glycerol 3-phosphate + acyl-CoA  (intracellular)
   Genes: HIBPF15750 or MetaCyc_GJN7_1423_MONOMER

4. acyl-CoA:sn-glycerol-3-phosphate 1-O-acyltransferase, EC 2.3.1.15
   CoA + 1-acyl-sn-glycerol 3-phosphate <=> acyl-CoA + sn-glycerol 3-phosphate(2-)  (intracellular)
   Genes: HIBPF02100 or HIBPF15610 or MetaCyc_GJN7_1411_MONOMER

5. sn-Glycero-3-phosphoethanolamine glycerophosphohydrolase, EC 3.1.4.2, 3.1.4.46
   H2O + sn-glycero-3-phosphoethanolamine zwitterion <=> H(+) + ethanolamine + sn-glycerol 3-phosphate(2-)  (intracellular)
   Genes: HIBPF16960

6. L-1-phosphatidylethanolamine:L-serine phosphatidyltransferase, EC 2.7.8.29
   ethanolamine + 3-sn-phosphatidyl-L-serine <=> sn-glycero-3-phosphoethanolamine zwitterion + L-serine  (intracellular)
   Genes: HIBPF19840

7. 1-Acyl-sn-glycero-3-phosphoethanolamine aldehydohydrolase, EC 3.1.1.5
   H2O + 1-acyl-sn-glycero-3-phosphoethanolamine <=> H(+) + sn-glycero-3-phosphoethanolamine zwitterion + fatty acid anion  (intracellular)
   Genes: HIBPF16360

8. L-2-Lysophosphatidylethanolamine aldehydohydrolase, EC 3.1.1.5
   H2O + 2-acyl-sn-glycero-3-phosphoethanolamine <=> sn-glycero-3-phosphoethanolamine zwitterion + fatty acid anion  (intracellular)
   Genes: HIBPF16360

9. R02744, EC 3.1.1.5
   H2O + 2-acylglycerophosphocholine <=> H(+) + L-alpha-glycerophosphocholine + fatty acid anion  (intracellular)
   Genes: HIBPF16360

10. 1-Acyl-sn-glycero-3-phosphocholine acylhydrolase, EC 3.1.1.4, 3.1.1.5
   H2O + 1-acylglycerophosphocholine <=> L-alpha-glycerophosphocholine + fatty acid anion  (intracellular)
   Genes: HIBPF16360

11. sn-Glycero-3-phosphocholine glycerophosphohydrolase, EC 3.1.4.2, 3.1.4.46
   H2O + L-alpha-glycerophosphocholine <=> H(+) + sn-glycerol 3-phosphate(2-) + choline  (intracellular)
   Genes: HIBPF16960

12. sn-Glycerol-3-phosphate:NAD+ 2-oxidoreductase, EC 1.1.1.261, 1.1.1.8, 1.1.1.94
   H(+) + NADH(2-) + glycerone phosphate <=> sn-glycerol 3-phosphate(2-) + NAD(+)  (intracellular)
   Genes: HIBPF16050 or MetaCyc_GJN7_1458_MONOMER

13. sn-Glycerol-3-phosphate:NADP+ 2-oxidoreductase, EC 1.1.1.261, 1.1.1.94
   H(+) + NADPH + glycerone phosphate <=> NADP(+) + sn-glycerol 3-phosphate(2-)  (intracellular)
   Genes: HIBPF16050 or MetaCyc_GJN7_1458_MONOMER

14. sn-Glycerol-3-phosphate:(acceptor) 2-oxidoreductase, EC 1.1.5.3, 1.1.99.5
   H(+) + sn-glycerol 3-phosphate(2-) + FAD <=> H(+) + FADH2 + glycerone phosphate  (intracellular)
   Genes: HIBPF16990 or HIBPF17000 or HIBPF17010

15. Phosphatidylglycerophosphate phosphohydrolase, EC 3.1.3.27
   H2O + 3-(3-sn-phosphatidyl)-sn-glycerol 1-phosphate <=> sn-glycerol 3-phosphate(2-) + phosphate  (intracellular)
   Genes: HIBPF08450 or HIBPF20420 or MetaCyc_GJN7_753_MONOMER or MetaCyc_GJN7_1874_MONOMER

16. CDP-diacylglycerol:sn-glycerol-3-phosphate 3-phosphatidyltransferase, EC 2.7.8.5
   H(+) + CMP + 3-(3-sn-phosphatidyl)-sn-glycerol 1-phosphate <=> a CDP-diacylglycerol + sn-glycerol 3-phosphate(2-)  (intracellular)
   Genes: HIBPF04420 or MetaCyc_GJN7_380_MONOMER

17. Phsophatidyl-L-serine carboxy-lyase, EC 4.1.1.65
   H(+) + 3-sn-phosphatidyl-L-serine <=> CO(2) + sn-glycero-3-phosphoethanolamine zwitterion  (intracellular)
   Genes: HIBPF19840 or MetaCyc_GJN7_1824_MONOMER

18. ATP:1,2-diacylglycerol 3-phosphotransferase, EC 2.7.1.107
   H(+) + a 1,2-diacylglycerol-3-phosphate + ADP <=> ATP + 1,2-diacyl-sn-glycerol  (intracellular)
   Genes: HIBPF02850 or MetaCyc_GJN7_271_MONOMER

19. 1,2-diacyl-sn-glycerol 3-phosphate phosphohydrolase, EC 3.1.3.4, 3.1.3.81
   1,2-diacyl-sn-glycerol + phosphate <=> a 1,2-diacylglycerol-3-phosphate + H2O  (intracellular)
   Genes: HIBPF02850

20. CTP:1,2-diacyl-sn-glycerol 3-phosphotransferase, EC 2.7.1.174
   H(+) + a 1,2-diacylglycerol-3-phosphate + CDP <=> 1,2-diacyl-sn-glycerol + CTP(3-)  (intracellular)
   Genes: HIBPF02850

21. CTP:choline-phosphate cytidylyltransferase, EC 2.7.7.15
   H(+) + choline phosphate + CTP(3-) <=> H(+) + diphosphate(3-) + CDP-choline(1-)  (intracellular)
   Genes: MetaCyc_GJN7_792_MONOMER or MetaCyc_GJN7_819_MONOMER